Lactobacillus fermentum strain NCDC 400 (Tjmoutinho/Lactobacillus): Lysine biosynthesis
Organism: Limosilactobacillus fermentum
7 reactions and 4 genes.
The model file names no subsystems; reactions are grouped by the subsystem or pathway that their identifiers have in BiGG, VMH, KEGG or MetaCyc, so a group may be only a fragment of its pathway.

1. N6-Acetyl-LL-2,6-diaminoheptanedioate amidohydrolase (rxn01972_c), EC 3.5.1.47
   H2O + N-acetyl-LL-2,6-diaminopimelate <=> Acetate + LL-2,6-Diaminopimelate  (cytosol)
   Genes: 1613_._168_._peg_._11

2. LL-2,6-Diaminoheptanedioate 2-epimerase (rxn01974_c), EC 5.1.1.7
   LL-2,6-Diaminopimelate <=> meso-2,6-Diaminopimelate  (cytosol)
   Genes: 1613_._168_._peg_._7

3. meso-2,6-diaminoheptanedioate carboxy-lyase (L-lysine-forming) (rxn00313_c), EC 4.1.1.20
   H+ + meso-2,6-Diaminopimelate <=> CO2 + L-Lysine  (cytosol)
   Genes: 1613_._168_._peg_._9

4. UDP-N-acetylmuramoyl-L-alanyl-D-glutamate:(L)-meso-2,6-diaminoheptanedioate gamma-ligase (ADP-forming) (rxn02011_c), EC 6.3.2.13
   ATP + meso-2,6-Diaminopimelate + UDP-N-acetylmuramoyl-L-alanyl-D-glutamate => ADP + Phosphate + H+ + UDP-N-acetylmuramoyl-L-alanyl-D-gamma-glutamyl-meso-2-6-diaminopimelate  (cytosol)

5. UDP-N-acetylmuramoyl-L-alanyl-D-glutamyl-meso-2,6-diaminoheptanedioate:D-alanyl-D-alanine ligase(ADP-forming) (rxn03164_c), EC 6.3.2.10, 6.3.2.15
   ATP + Ala-Ala + UDP-N-acetylmuramoyl-L-alanyl-D-gamma-glutamyl-meso-2-6-diaminopimelate => ADP + Phosphate + H+ + UDP-N-acetylmuramoyl-L-alanyl-D-glutamyl-6-carboxy-L-lysyl-D-alanyl- D-alanine  (cytosol)

6. rxn03012 (rxn03012_c), EC 3.5.99.-
   L-2-Amino-6-oxopimelate => H2O + H+ + tetrahydrodipicolinate  (cytosol)

7. Acetyl-CoA:L-2,3,4,5-tetrahydrodipicolinate N2-acetyltransferase (rxn03030_c), EC 2.3.1.89
   H2O + Acetyl-CoA + tetrahydrodipicolinate <=> CoA + L-2-Acetamido-6-oxopimelate  (cytosol)
   Genes: 1613_._168_._peg_._10

Genes: 1613_._168_._peg_._10, 1613_._168_._peg_._7, 1613_._168_._peg_._11, 1613_._168_._peg_._9